Citrate cycle (TCA cycle) - Pseudomonas aeruginosa M18
KEGG pathway paf00020
Organism: Pseudomonas aeruginosa M18 (Prokaryotes > Bacteria > other Gammaproteobacteria > Pseudomonas)
Derived from the reference map by orthology, which does not show that the pathway is active here.
Class: Metabolism > Carbohydrate metabolism

[Citrate cycle (TCA cycle, Krebs cycle) (module M00009, complete in this genome)]
(1) Acetyl-CoA + Oxaloacetate <=> Citrate. Citrate + CoA <=> Acetyl-CoA + H2O + Oxaloacetate (R00351, EC 2.3.3.1, 2.3.3.5). Catalysed by citrate synthase: gltA (PAM18_3467); 2-methylcitrate synthase: prpC (PAM18_4242).
(2) Citrate <=> Isocitrate. Citrate <=> cis-Aconitate + H2O (R01325, EC 4.2.1.3). Catalysed by aconitate hydratase: acnA (PAM18_3486); aconitate hydratase 2 / 2-methylisocitrate dehydratase: acnB (PAM18_3259). Then: Isocitrate <=> cis-Aconitate + H2O (R01900, EC 4.2.1.3). Catalysed by aconitate hydratase: acnA; aconitate hydratase 2 / 2-methylisocitrate dehydratase: acnB. Alternatively: Citrate <=> Isocitrate (R01324, EC 4.2.1.3). Catalysed by aconitate hydratase: acnA; aconitate hydratase 2 / 2-methylisocitrate dehydratase: acnB.
(3) Isocitrate => 2-Oxoglutarate. Isocitrate + NADP+ <=> Oxalosuccinate + NADPH + H+ (R01899, EC 1.1.1.42). Catalysed by isocitrate dehydrogenase: idh (PAM18_2351), icd (PAM18_2352). Then: Oxalosuccinate <=> 2-Oxoglutarate + CO2 (R00268, EC 1.1.1.42). Catalysed by isocitrate dehydrogenase: idh, icd. Alternatively: Isocitrate + NADP+ <=> 2-Oxoglutarate + CO2 + NADPH + H+ (R00267, EC 1.1.1.42). Catalysed by isocitrate dehydrogenase: idh, icd.
(4) 2-Oxoglutarate + Enzyme N6-(lipoyl)lysine => [Dihydrolipoyllysine-residue succinyltransferase] S-succinyldihydrolipoyllysine. 2-Oxoglutarate + Thiamin diphosphate <=> 3-Carboxy-1-hydroxypropyl-ThPP + CO2 (R00621, EC 1.2.4.2). Catalysed by 2-oxoglutarate dehydrogenase E1 component: sucA (PAM18_3462). Then: 3-Carboxy-1-hydroxypropyl-ThPP + Enzyme N6-(lipoyl)lysine <=> [Dihydrolipoyllysine-residue succinyltransferase] S-succinyldihydrolipoyllysine + Thiamin diphosphate (R03316, EC 1.2.4.2). Catalysed by 2-oxoglutarate dehydrogenase E1 component: sucA. Alternatively: 2-Oxoglutarate + Enzyme N6-(lipoyl)lysine <=> [Dihydrolipoyllysine-residue succinyltransferase] S-succinyldihydrolipoyllysine + CO2 (R01700, EC 1.2.4.2). Catalysed by 2-oxoglutarate dehydrogenase E1 component: sucA.
(5) [Dihydrolipoyllysine-residue succinyltransferase] S-succinyldihydrolipoyllysine <=> Succinyl-CoA + Enzyme N6-(dihydrolipoyl)lysine. Succinyl-CoA + Enzyme N6-(dihydrolipoyl)lysine <=> CoA + [Dihydrolipoyllysine-residue succinyltransferase] S-succinyldihydrolipoyllysine (R02570, EC 2.3.1.61). Catalysed by 2-oxoglutarate dehydrogenase E2 component (dihydrolipoamide succinyltransferase): sucB (PAM18_3461).
(6) Enzyme N6-(dihydrolipoyl)lysine <=> Enzyme N6-(lipoyl)lysine. Enzyme N6-(dihydrolipoyl)lysine + NAD+ <=> Enzyme N6-(lipoyl)lysine + NADH + H+ (R07618, EC 1.8.1.4). Catalysed by dihydrolipoyl dehydrogenase: lpdV (PAM18_2790), lpdG (PAM18_3460), lpd3 (PAM18_4940).
(7) Succinyl-CoA <=> Succinate. ATP + Succinate + CoA <=> ADP + Orthophosphate + Succinyl-CoA (R00405, EC 6.2.1.5). Catalysed by succinyl-CoA synthetase alpha subunit: sucD (PAM18_3458); succinyl-CoA synthetase beta subunit: sucC (PAM18_3459).
(8) Succinate <=> Fumarate. Quinone + Succinate <=> Hydroquinone + Fumarate (R02164, EC 1.3.5.1). Catalysed by succinate dehydrogenase flavoprotein subunit: sdhA (PAM18_3464); succinate dehydrogenase iron-sulfur subunit: sdhB (PAM18_3463); succinate dehydrogenase cytochrome b subunit: sdhC (PAM18_3466); succinate dehydrogenase membrane anchor subunit: sdhD (PAM18_3465).
(9) Fumarate <=> (S)-Malate. (S)-Malate <=> Fumarate + H2O (R01082, EC 4.2.1.2). Catalysed by fumarate hydratase, class I: PAM18_4423; fumarate hydratase, class II: fumC2 (PAM18_4186), fumC (PAM18_4561).
(10) (S)-Malate => Oxaloacetate. (S)-Malate + Quinone <=> Oxaloacetate + Hydroquinone (R00361, EC 1.1.5.4). Catalysed by malate dehydrogenase (quinone): mqoA (PAM18_1513), mqoB (PAM18_4737).

[Pyruvate oxidation, pyruvate => acetyl-CoA (module M00307, complete in this genome)]
(1) Pyruvate + Thiamin diphosphate => 2-(alpha-Hydroxyethyl)thiamine diphosphate. Pyruvate + Thiamin diphosphate <=> 2-(alpha-Hydroxyethyl)thiamine diphosphate + CO2 (R00014, EC 1.2.4.1). Catalysed by pyruvate dehydrogenase E1 component: aceE (PAM18_5129).
(2) 2-(alpha-Hydroxyethyl)thiamine diphosphate + Enzyme N6-(lipoyl)lysine <=> [Dihydrolipoyllysine-residue acetyltransferase] S-acetyldihydrolipoyllysine + Thiamin diphosphate (R03270, EC 1.2.4.1). Catalysed by pyruvate dehydrogenase E1 component: aceE.
(3) [Dihydrolipoyllysine-residue acetyltransferase] S-acetyldihydrolipoyllysine <=> Acetyl-CoA + Enzyme N6-(dihydrolipoyl)lysine. Acetyl-CoA + Enzyme N6-(dihydrolipoyl)lysine <=> CoA + [Dihydrolipoyllysine-residue acetyltransferase] S-acetyldihydrolipoyllysine (R02569, EC 2.3.1.12). Catalysed by pyruvate dehydrogenase E2 component (dihydrolipoyllysine-residue acetyltransferase): PAM18_0785, aceF (PAM18_5130).
  Alternative to steps 1-3: Pyruvate => Acetyl-CoA. Pyruvate + CoA + NAD+ <=> Acetyl-CoA + CO2 + NADH + H+ (R00209, EC 1.2.1.104). Catalysed by pyruvate dehydrogenase E1 component: aceE; dihydrolipoyl dehydrogenase: lpdV, lpdG, lpd3; pyruvate dehydrogenase E2 component (dihydrolipoyllysine-residue acetyltransferase): PAM18_0785, aceF.
(4) Enzyme N6-(dihydrolipoyl)lysine <=> Enzyme N6-(lipoyl)lysine. Reaction R07618 (lpdV, lpdG, lpd3), as in step 6 of module M00009.

[Further reactions]
  Oxaloacetate => Phosphoenolpyruvate. ATP + Oxaloacetate <=> ADP + Phosphoenolpyruvate + CO2 (R00341, EC 4.1.1.49). Catalysed by phosphoenolpyruvate carboxykinase (ATP): pckA (PAM18_5311).
  Pyruvate => Oxaloacetate. ATP + Pyruvate + HCO3- <=> ADP + Orthophosphate + Oxaloacetate (R00344, EC 6.4.1.1). Catalysed by pyruvate carboxylase subunit A: PAM18_5556; pyruvate carboxylase subunit B: PAM18_5555.

[Other genes on the map]
  PAM18_5567: putative coenzyme

[Modules complete in this genome]
  Citrate cycle, first carbon oxidation, oxaloacetate => 2-oxoglutarate (M00010)
  Citrate cycle, second carbon oxidation, 2-oxoglutarate => oxaloacetate (M00011)
  Gluconeogenesis, oxaloacetate => fructose-6P (M00003)
  Citrate cycle (TCA cycle, Krebs cycle) (M00009)
  Pyruvate oxidation, pyruvate => acetyl-CoA (M00307)
  Methylcitrate cycle (M00982)
